AGORA 1.03 Acidaminococcus intestini RyC-MR95: Pentose and glucuronate interconversions
Organism: Acidaminococcus intestini RyC-MR95
3 reactions and 4 genes.

- D-ribulose 5-phosphate(2-) <-> D-Arabinose 5-phosphate in the cytosol. arabinose-5-phosphate isomerase (EC 5.3.1.13), encoded by 568816.8.peg.622.
- L-Ribulose 5-phosphate <-> L-Xylulose 5-phosphate in the cytosol. L-ribulose-5-phosphate 3-epimerase, encoded by 568816.8.peg.355.
- H2O + 2 NAD+ + UDPglucose <-> 3 H+ + 2 NADH + UDP-D-glucuronate in the cytosol. UDPglucoseNAD+ oxidoreductase, encoded by 568816.8.peg.479 or 568816.8.peg.807.

Genes: 568816.8.peg.622, 568816.8.peg.355, 568816.8.peg.479, 568816.8.peg.807